One subsystem of lane122s000600_bin.1.s (franciscozorrilla/soil_auxo), a genome-scale metabolic model of an organism or community that the file does not name: 11 reactions and 8 genes.
The model file names no subsystems; reactions are grouped by the subsystem or pathway that their identifiers have in BiGG, VMH, KEGG or MetaCyc, so a group may be only a fragment of its pathway.

reaction | equation | compartment | EC | gene rule | PMID
Murein D,D-carboxypeptidase (murein5p3p) (periplasm) | H2O + Two linked disacharide pentapeptide and tripeptide murein units (uncrosslinked, middle of chain) -> D-Alanine + Two linked disacharide tetrapeptide and tripeptide murein units (uncrosslinked, middle of chain) | periplasm | 3.4.16.4 | NODE_17_length_53753_cov_6_069044_33 or NODE_1_length_662519_cov_5_597737_84 | -
Murein polymerizing transglycosylase | 2 Undecaprenyl-diphospho-N-acetylmuramoyl-(N-acetylglucosamine)-L-ala-D-glu-meso-2,6-diaminopimeloyl-D-ala-D-ala [cytosol] -> 2 H+ [cytosol] + Two linked disacharide pentapeptide murein units (uncrosslinked, middle of chain) [periplasm] + 2 Undecaprenyl diphosphate [cytosol] | several | - | NODE_11_length_116273_cov_5_672648_36 or NODE_2_length_619925_cov_5_787553_197 or NODE_4_length_334280_cov_5_907137_293 or (NODE_11_length_116273_cov_5_672648_36 and NODE_2_length_619925_cov_5_787553_197) or (NODE_11_length_116273_cov_5_672648_36 and NODE_4_length_334280_cov_5_907137_293) | -
Murein crosslinking transpeptidase 1A:(A2pm->D-ala) (periplasm) | Two linked disacharide pentapeptide murein units (uncrosslinked, middle of chain) -> D-Alanine + Two disacharide linked murein units, pentapeptide crosslinked tetrapeptide (A2pm->D-ala) (middle of chain) | periplasm | - | NODE_17_length_53753_cov_6_069044_36 or NODE_2_length_619925_cov_5_787553_197 or NODE_4_length_334280_cov_5_907137_15 or NODE_4_length_334280_cov_5_907137_293 | -
Murein D,D-carboxypeptidase (murein5px4p) (periplasm) | H2O + Two disacharide linked murein units, pentapeptide crosslinked tetrapeptide (A2pm->D-ala) (middle of chain) -> D-Alanine + Two disacharide linked murein units, tetrapeptide corsslinked tetrapeptide (A2pm->D-ala) (middle of chain) | periplasm | 3.4.16.4 | NODE_17_length_53753_cov_6_069044_33 or NODE_1_length_662519_cov_5_597737_84 | -
Murein crosslinking transpeptidase 1B:(A2pm->A2pm) (periplasm) | Two linked disacharide pentapeptide murein units (uncrosslinked, middle of chain) -> D-Alanyl-D-alanine + Two disacharide linked murein units, pentapeptide corsslinked tripeptide (A2pm->A2pm) (middle of chain) | periplasm | - | NODE_2_length_619925_cov_5_787553_197 or NODE_4_length_334280_cov_5_907137_293 | -
Murein L,D-carboxypeptidase (murein5px3p) (periplasm) | H2O + Two disacharide linked murein units, pentapeptide corsslinked tripeptide (A2pm->A2pm) (middle of chain) -> D-Alanyl-D-alanine + Two disacharide linked murein units, tripeptide crosslinked tripeptide (A2pm->A2pm) (middle of chain) | periplasm | 3.4.17.13 | - | -
Murein D,D-carboxypeptidase (murein5p5p) (periplasm) | H2O + Two linked disacharide pentapeptide murein units (uncrosslinked, middle of chain) -> D-Alanine + Two linked disacharide pentapeptide and tetrapeptide murein units (uncrosslinked, middle of chain) | periplasm | 3.4.16.4 | NODE_17_length_53753_cov_6_069044_33 or NODE_1_length_662519_cov_5_597737_84 | -
Murein D,D-carboxypeptidase (murein5p4p) (periplasm) | H2O + Two linked disacharide pentapeptide and tetrapeptide murein units (uncrosslinked, middle of chain) -> D-Alanine + Two linked disacharide tetrapeptide murein units (uncrosslinked, middle of chain) | periplasm | 3.4.16.4 | NODE_17_length_53753_cov_6_069044_33 or NODE_1_length_662519_cov_5_597737_84 | -
Murein polymerizing transglycosylase 2 (three linked units) | Two linked disacharide pentapeptide murein units (uncrosslinked, middle of chain) [periplasm] + Undecaprenyl-diphospho-N-acetylmuramoyl-(N-acetylglucosamine)-L-ala-D-glu-meso-2,6-diaminopimeloyl-D-ala-D-ala [cytosol] -> H+ [cytosol] + Three linked disacharide pentapeptide murein units (uncrosslinked, middle of chain) [periplasm] + Undecaprenyl diphosphate [cytosol] | several | - | NODE_11_length_116273_cov_5_672648_36 or NODE_2_length_619925_cov_5_787553_197 or NODE_2_length_619925_cov_5_787553_310 or NODE_4_length_334280_cov_5_907137_293 or (NODE_11_length_116273_cov_5_672648_36 and NODE_2_length_619925_cov_5_787553_197) or (NODE_11_length_116273_cov_5_672648_36 and NODE_4_length_334280_cov_5_907137_293) | -
Murein crosslinking transpeptidase 1A:(A2pm->D-ala) (periplasm) | Three linked disacharide pentapeptide murein units (uncrosslinked, middle of chain) -> 2 D-Alanine + Three disacharide linked murein units (pentapeptide crosslinked tetrapeptide (A2pm->D-ala) tetrapeptide corsslinked tetrapeptide (A2pm->D-ala)) (middle of chain) | periplasm | - | NODE_17_length_53753_cov_6_069044_36 or NODE_2_length_619925_cov_5_787553_197 or NODE_4_length_334280_cov_5_907137_15 or NODE_4_length_334280_cov_5_907137_293 | -
Murein D,D-carboxypeptidase (murein5px4px4p) (periplasm) | H2O + Three disacharide linked murein units (pentapeptide crosslinked tetrapeptide (A2pm->D-ala) tetrapeptide corsslinked tetrapeptide (A2pm->D-ala)) (middle of chain) -> D-Alanine + Three disacharide linked murein units (tetrapeptide crosslinked tetrapeptide (A2pm->D-ala) & tetrapeptide corsslinked tetrapeptide (A2pm->D-ala)) (middle of chain) | periplasm | 3.4.16.4 | NODE_17_length_53753_cov_6_069044_33 or NODE_1_length_662519_cov_5_597737_84 | -

Subsystem: Murein Biosynthesis